Cardiolipin Biosynthesis CL(22:6(4Z,7Z,10Z,13Z,16Z,19Z)/16:0/20:5(5Z,8Z,11Z,14Z,17Z)/20:3(11Z,14Z,17Z)) (SMP0314047)

Organism: Mus musculus
Category: Metabolite Pathway / Metabolic

Description
Cardiolipin (CL) is an important component of the inner mitochondrial membrane where it constitutes about 20% of the total lipid composition. It is essential for the optimal function of numerous enzymes that are involved in mitochondrial energy metabolism (Wikipedia). Cardiolipin biosynthesis occurs mainly in the mitochondria, but there also exists an alternative synthesis route for CDP-diacylglycerol that takes place in the endoplasmic reticulum. This second route may supplement this pathway. All membrane-localized enzymes are coloured dark green in the image. First, dihydroxyacetone phosphate (or glycerone phosphate) from glycolysis is used by the cytosolic enzyme glycerol-3-phosphate dehydrogenase [NAD(+)] to synthesize sn-glycerol 3-phosphate. Second, the mitochondrial outer membrane enzyme glycerol-3-phosphate acyltransferase esterifies an acyl-group to the sn-1 position of sn-glycerol 3-phosphate to form 1-acyl-sn-glycerol 3-phosphate (lysophosphatidic acid or LPA). Third, the enzyme 1-acyl-sn-glycerol-3-phosphate acyltransferase converts LPA into phosphatidic acid (PA or 1,2-diacyl-sn-glycerol 3-phosphate) by esterifying an acyl-group to the sn-2 position of the glycerol backbone. PA is then transferred to the inner mitochondrial membrane to continue cardiolipin synthesis. Fourth, magnesium-dependent phosphatidate cytidylyltransferase catalyzes the conversion of PA into CDP-diacylglycerol. Fifth, CDP-diacylglycerol--glycerol-3-phosphate 3-phosphatidyltransferase synthesizes phosphatidylglycerophosphate (PGP). Sixth, phosphatidylglycerophosphatase and protein-tyrosine phosphatase dephosphorylates PGP to form phosphatidylglycerol (PG). Last, cardiolipin synthase catalyzes the synthesis of cardiolipin by transferring a phosphatidyl group from a second CDP-diacylglycerol to PG. It requires a divalent metal cation cofactor.

Proteins
Glycerol-3-phosphate dehydrogenase [NAD(+)], cytoplasmic (Gpd1, P13707); Glycerol-3-phosphate dehydrogenase [NAD(+)], cytoplasmic (Gpd1, Q5DTS5); 1-Acyl-sn-glycerol-3-phosphate acyltransferase epsilon (Agpat5, Q9D1E8); 1-acyl-sn-glycerol-3-phosphate acyltransferase epsilon (Agpat5, Q8CGN6); Phosphatidate cytidylyltransferase 2 (Cds2, Q99L43); Phosphatidate cytidylyltransferase 2 (Cds2, Q6NSU1); CDP-diacylglycerol--glycerol-3-phosphate 3-phosphatidyltransferase, mitochondrial (Pgs1, Q8BHF7); CDP-diacylglycerol--glycerol-3-phosphate 3-phosphatidyltransferase, mitochondrial (Pgs1, Q8R4R7); Phosphatidylglycerophosphatase and protein-tyrosine phosphatase 1 (Ptpmt1, Q66GT5); Phosphatidylglycerophosphatase and protein-tyrosine phosphatase 1 (Ptpmt1, Q9D622); Glycerol-3-phosphate acyltransferase; Cardiolipin synthase

Genes in the diagram
Gpam, Crls1

Metabolites
CDP-DG(22:6(4Z,7Z,10Z,13Z,16Z,19Z)/16:0); Coenzyme A; Cytidine monophosphate; Cytidine triphosphate; Dihydroxyacetone phosphate; Docosahexaenoyl-CoA; Glycerol 3-phosphate; Hydrogen Ion; LysoPA(22:6(4Z,7Z,10Z,13Z,16Z,19Z)/0:0); NAD; NADH; PA(22:6(4Z,7Z,10Z,13Z,16Z,19Z)/16:0); PG(16:0/16:0); PGP(22:6(4Z,7Z,10Z,13Z,16Z,19Z)/16:0); Phosphate; Pyrophosphate; Water

Reactions among these elements
1. Cytidine triphosphate + PA(22:6(4Z,7Z,10Z,13Z,16Z,19Z)/16:0) => Pyrophosphate + CDP-DG(22:6(4Z,7Z,10Z,13Z,16Z,19Z)/16:0); catalyst: Phosphatidate cytidylyltransferase 2 (Cds2)
2. Dihydroxyacetone phosphate + NADH => Glycerol 3-phosphate + NAD; catalyst: Glycerol-3-phosphate dehydrogenase [NAD(+)], cytoplasmic (Gpd1)
3. CDP-DG(22:6(4Z,7Z,10Z,13Z,16Z,19Z)/16:0) + Glycerol 3-phosphate => PGP(22:6(4Z,7Z,10Z,13Z,16Z,19Z)/16:0) + Cytidine monophosphate; catalyst: CDP-diacylglycerol--glycerol-3-phosphate 3-phosphatidyltransferase, mitochondrial (Pgs1)
4. Docosahexaenoyl-CoA + Glycerol 3-phosphate => Coenzyme A + LysoPA(22:6(4Z,7Z,10Z,13Z,16Z,19Z)/0:0); catalyst: Glycerol-3-phosphate acyltransferase (Gpam)

References
PMID 3027100, PMID 3755721, PMID 3015943, PMID 1721057, PMID 16682971, PMID 16141072